A KEGG organism pathway
Organism: Shewanella halifaxensis (Prokaryotes > Bacteria > other Gammaproteobacteria > Shewanella) (part 2 of 2)
Projected from a reference pathway through KEGG orthologs, so not all of it need apply to this organism.

Further reactions:
* 3-Phospho-D-glycerate <=> 3-Phosphonooxypyruvate. 3-Phospho-D-glycerate + NAD+ <=> 3-Phosphonooxypyruvate + NADH + H+ (R01513, EC 1.1.1.95). Catalysed by D-3-phosphoglycerate dehydrogenase / 2-oxoglutarate reductase: Shal_0723.
* D-Fructose 6-phosphate <=> D-Erythrose 4-phosphate. D-Fructose 6-phosphate + Orthophosphate <=> Acetyl phosphate + D-Erythrose 4-phosphate + H2O (R00761, EC 4.1.2.22). Catalysed by xylulose-5-phosphate/fructose-6-phosphate phosphoketolase: Shal_1124.
* D-Ribose 5-phosphate <=> 5-Phospho-alpha-D-ribose 1-diphosphate. ATP + D-Ribose 5-phosphate <=> AMP + 5-Phospho-alpha-D-ribose 1-diphosphate (R01049, EC 2.7.6.1). Catalysed by ribose-phosphate pyrophosphokinase: Shal_3215.
* Glutaconyl-1-CoA <=> Crotonoyl-CoA. Glutaconyl-1-CoA <=> Crotonoyl-CoA + CO2 (R03028, EC 1.3.8.6, 7.2.4.5). Catalysed by carboxybiotin decarboxylase: Shal_1237.
* L-Serine <=> O-Acetyl-L-serine. L-Serine + Acetyl-CoA <=> O-Acetyl-L-serine + CoA (R00586, EC 2.3.1.30). Catalysed by serine O-acetyltransferase: Shal_1570.
* Hydrogen sulfide + O-Acetyl-L-serine <=> Acetate + L-Cysteine. O-Acetyl-L-serine + Hydrogen sulfide <=> L-Cysteine + Acetate (R00897, EC 2.5.1.47). Catalysed by cysteine synthase: Shal_1937, Shal_2581, Shal_3743.
* L-Serine <=> 5,10-Methylenetetrahydromethanopterin. L-Serine + 5,6,7,8-Tetrahydromethanopterin <=> 5,10-Methylenetetrahydromethanopterin + Glycine + H2O (R09099, EC 2.1.2.1). Catalysed by glycine hydroxymethyltransferase: Shal_1203.
* 2-Phospho-D-glycerate <=> 3-Phospho-D-glycerate (R01518, EC 5.4.2.12). Catalysed by 2,3-bisphosphoglycerate-independent phosphoglycerate mutase: Shal_0043.
* alpha-D-Glucose 6-phosphate <=> beta-D-Fructose 6-phosphate (R02740, EC 5.3.1.9). Catalysed by glucose-6-phosphate isomerase: Shal_1121.
* Homogentisate <=> 4-Maleylacetoacetate. Homogentisate + Oxygen <=> 4-Maleylacetoacetate (R02519, EC 1.13.11.5). Catalysed by homogentisate 1,2-dioxygenase: Shal_2409.
* 4-Maleylacetoacetate <=> 4-Fumarylacetoacetate (R03181, EC 5.2.1.2). Catalysed by maleylacetoacetate isomerase: Shal_1535.
* 4-Hydroxybenzoate <=> Phenol. 4-Hydroxybenzoate <=> Phenol + CO2 (R01238, EC 4.1.1.61). Catalysed by flavin prenyltransferase: Shal_0744.
* Formate <=> CO2. Formate + NAD+ <=> H+ + CO2 + NADH (R00519, EC 1.17.1.9). Catalysed by formate dehydrogenase major subunit: Shal_0105, Shal_0109, Shal_0113, Shal_0662, Shal_0807; formate dehydrogenase iron-sulfur subunit: Shal_0106, Shal_0110, Shal_0114, Shal_0494; formate dehydrogenase subunit gamma: Shal_0107, Shal_0111, Shal_0115, Shal_0495, Shal_1410, Shal_4014, Shal_4023.
* Formaldehyde <=> S-(Hydroxymethyl)glutathione. Glutathione + Formaldehyde <=> S-(Hydroxymethyl)glutathione (R06982, EC 4.4.1.22). Catalysed by S-(hydroxymethyl)glutathione synthase: Shal_3474, Shal_4035.
* S-(Hydroxymethyl)glutathione <=> S-Formylglutathione. S-(Hydroxymethyl)glutathione + NAD+ <=> S-Formylglutathione + NADH + H+ (R06983, EC 1.1.1.284). Catalysed by S-(hydroxymethyl)glutathione dehydrogenase / alcohol dehydrogenase: Shal_3111, Shal_4033.
* S-Formylglutathione <=> Formate. S-Formylglutathione + H2O <=> Formate + Glutathione (R00527, EC 3.1.2.12). Catalysed by S-formylglutathione hydrolase: Shal_4032.
* Methylamine <=> N-Methyl-L-glutamate. Methylamine + L-Glutamate <=> Ammonia + N-Methyl-L-glutamate (R01586, EC 2.1.1.21). Catalysed by methylamine---glutamate N-methyltransferase subunit C: Shal_3299.
* Coenzyme F420 <=> Reduced coenzyme F420. Coenzyme F420 + Hydrogen <=> Reduced coenzyme F420 (R03025, EC 1.12.98.1). Catalysed by coenzyme F420 hydrogenase subunit beta: Shal_1492.
* L-Aspartate 4-semialdehyde <=> (2S,4S)-4-Hydroxy-2,3,4,5-tetrahydrodipicolinate. L-Aspartate 4-semialdehyde + Pyruvate <=> (2S,4S)-4-Hydroxy-2,3,4,5-tetrahydrodipicolinate + H2O (R10147, EC 4.3.3.7). Catalysed by 4-hydroxy-tetrahydrodipicolinate synthase: Shal_2321.
* 3-Hydroxypimeloyl-CoA <=> 3-Oxopimeloyl-CoA. 3-Hydroxypimeloyl-CoA + NAD+ <=> 3-Oxopimeloyl-CoA + NADH + H+ (R05305, EC 1.1.1.35). Catalysed by 3-hydroxyacyl-CoA dehydrogenase / enoyl-CoA hydratase / 3-hydroxybutyryl-CoA epimerase: Shal_2670; 3-hydroxyacyl-CoA dehydrogenase / enoyl-CoA hydratase / 3-hydroxybutyryl-CoA epimerase / enoyl-CoA isomerase: Shal_0016.
* 3-Oxopimeloyl-CoA <=> Glutaryl-CoA. 3-Oxopimeloyl-CoA + CoA <=> Glutaryl-CoA + Acetyl-CoA (R05586, EC 2.3.1.16). Catalysed by acetyl-CoA acyltransferase: Shal_0015, Shal_2671.
* Urea <=> HCO3- + Ammonia. Urea + 2 H2O <=> HCO3- + 2 Ammonia (R13420, EC 3.5.1.5). Catalysed by urease subunit alpha: Shal_3467; urease subunit beta: Shal_3466; urease subunit gamma: Shal_3465.
* Ammonia <=> L-Glutamine. ATP + L-Glutamate + Ammonia <=> ADP + Orthophosphate + L-Glutamine (R00253, EC 6.3.1.2). Catalysed by glutamine synthetase: Shal_0353, Shal_0995, Shal_3875.
* Dimethyl sulfide <=> Dimethyl sulfoxide. Dimethyl sulfide + Menaquinone + H2O <=> Dimethyl sulfoxide + Menaquinol (R09501, EC 1.8.5.3). Catalysed by anaerobic dimethyl sulfoxide reductase subunit A: Shal_0404, Shal_2926; anaerobic dimethyl sulfoxide reductase subunit B: Shal_0406, Shal_2925; anaerobic dimethyl sulfoxide reductase subunit C: Shal_0405.
* Acrylic acid <=> Propenoyl-CoA. Acetyl-CoA + Acrylic acid <=> Acetate + Propenoyl-CoA (R05509, EC 2.8.3.12). Catalysed by glutaconate CoA-transferase, subunit B: Shal_2126.
* Acrylic acid <=> Acrylamide. Acrylic acid + Ammonia <=> Acrylamide + H2O (R05551, EC 3.5.1.4). Catalysed by amidase: Shal_2134.
* Sulfate <=> Adenylyl sulfate. ADP + Sulfate <=> Orthophosphate + Adenylyl sulfate (R00530, EC 2.7.7.5). Catalysed by sulfate adenylyltransferase (ADP) / ATP adenylyltransferase: Shal_1637.
* 3'-Phosphoadenylyl sulfate <=> Adenylyl sulfate. 3'-Phosphoadenylyl sulfate + H2O <=> Adenylyl sulfate + Orthophosphate (R00508, EC 3.1.3.7). Catalysed by 3'(2'), 5'-bisphosphate nucleotidase: Shal_1523, Shal_4161.
* O-Succinyl-L-homoserine + Hydrogen sulfide <=> L-Homocysteine + Succinate (R01288, EC 2.5.1.48). Catalysed by cystathionine gamma-synthase: Shal_0622.
* 3-Oxoadipate <=> 3-Oxoadipyl-CoA. Succinyl-CoA + 3-Oxoadipate <=> Succinate + 3-Oxoadipyl-CoA (R02990, EC 2.8.3.6). Catalysed by 3-oxoadipate CoA-transferase, alpha subunit: Shal_2955; 3-oxoadipate CoA-transferase, beta subunit: Shal_2956.
* Thiosulfate <=> Sulfite. Thiosulfate + Cyanide ion <=> Sulfite + Thiocyanate (R01931, EC 2.8.1.1). Catalysed by thiosulfate sulfurtransferase: Shal_4217; thiosulfate sulfurtransferase: Shal_0365, Shal_2686.
* Thiosulfate <=> Hydrogen sulfide. Thiosulfate + Menaquinol <=> Sulfite + Hydrogen sulfide + Menaquinone (R10149, EC 1.8.5.5). Catalysed by thiosulfate reductase / polysulfide reductase chain A: Shal_3127, Shal_3271.
* Thiosulfate <=> Tetrathionate. Tetrathionate + 2 e- <=> 2 Thiosulfate (R10150). Catalysed by tetrathionate reductase subunit A: Shal_4008.
* Carbamoyl phosphate <=> Ammonia + CO2. ATP + Ammonia + HCO3- <=> ADP + Carbamoyl phosphate + H2O (R00150, EC 2.7.2.2). Catalysed by carbamate kinase: Shal_0639, Shal_0688.
* D-Glucose 1-phosphate <=> UDP-glucose. UTP + D-Glucose 1-phosphate <=> Diphosphate + UDP-glucose (R00289, EC 2.7.7.9). Catalysed by UTP--glucose-1-phosphate uridylyltransferase: Shal_1530; UTP---glucose-1-phosphate uridylyltransferase: Shal_3989.
* UDP-glucose <=> UDP-glucuronate. UDP-glucose + H2O + 2 NAD+ <=> UDP-glucuronate + 2 NADH + 2 H+ (R00286, EC 1.1.1.22). Catalysed by UDPglucose 6-dehydrogenase: Shal_1501.
* O-Phospho-L-serine <=> L-Serine. O-Phospho-L-serine + H2O <=> L-Serine + Orthophosphate (R00582, EC 3.1.3.3). Catalysed by phosphoserine phosphatase: Shal_3131.
* (R)-Lactate <=> Pyruvate. (R)-Lactate + NAD+ <=> Pyruvate + NADH + H+ (R00704, EC 1.1.1.28). Catalysed by D-lactate dehydrogenase: Shal_0795.
* Ethanol <=> Acetaldehyde. Ethanol + NAD+ <=> Acetaldehyde + NADH + H+ (R00754, EC 1.1.1.1). Catalysed by S-(hydroxymethyl)glutathione dehydrogenase / alcohol dehydrogenase: Shal_3111, Shal_4033; acetaldehyde dehydrogenase / alcohol dehydrogenase: Shal_2250; alcohol dehydrogenase: Shal_0083, Shal_1196, Shal_4036.
* D-Fructose 1-phosphate <=> Glycerone phosphate. D-Fructose 1-phosphate <=> Glycerone phosphate + D-Glyceraldehyde (R02568, EC 4.1.2.13). Catalysed by fructose-bisphosphate aldolase, class II: Shal_0847.
* alpha-D-Glucose <=> beta-D-Glucose (R01602, EC 5.1.3.3). Catalysed by aldose 1-epimerase: Shal_0664.
* D-Glucose 1-phosphate <=> alpha-D-Glucose 6-phosphate (R00959, EC 5.4.2.2). Catalysed by phosphoglucomutase: Shal_2238.
* Butanal <=> Butanoyl-CoA. Butanal + CoA + NAD+ <=> Butanoyl-CoA + NADH + H+ (R01172, EC 1.2.1.10, 1.2.1.87). Catalysed by acetaldehyde dehydrogenase / alcohol dehydrogenase: Shal_2250; acetaldehyde/propanal dehydrogenase: Shal_2089.
* Butanoyl-CoA <=> Crotonoyl-CoA. Butanoyl-CoA + NAD+ <=> Crotonoyl-CoA + NADH + H+ (R01171, EC 1.3.1.44). Catalysed by enoyl-[acyl-carrier protein] reductase / trans-2-enoyl-CoA reductase (NAD+): Shal_2739, Shal_2763.
* Benzoyl phosphate <=> Benzoate. Benzoyl phosphate + H2O <=> Benzoate + Orthophosphate (R01421, EC 3.6.1.7). Catalysed by acylphosphatase: Shal_1611.
* (25S)-3-Oxocholest-4-en-26-oyl-CoA <=> 3-Oxocholest-4,24-dien-26-oyl-CoA. (25S)-3-Oxocholest-4-en-26-oyl-CoA + Acceptor <=> 3-Oxocholest-4,24-dien-26-oyl-CoA + Reduced acceptor (R13463, EC 1.3.99.-). Catalysed by 3-oxocholest-4-en-26-oyl-CoA dehydrogenase alpha subunit: Shal_2114; 3-oxocholest-4-en-26-oyl-CoA dehydrogenase beta subunit: Shal_2111.
* Pyridoxamine <=> Pyridoxal. Pyridoxamine + H2O + Oxygen <=> Pyridoxal + Ammonia + Hydrogen peroxide (R01710, EC 1.4.3.5). Catalysed by pyridoxamine 5'-phosphate oxidase: Shal_1806.
* Pyridoxine <=> Pyridoxal. Pyridoxine + Oxygen <=> Pyridoxal + Hydrogen peroxide (R01711, EC 1.4.3.5). Catalysed by pyridoxamine 5'-phosphate oxidase: Shal_1806.
* L-Homoserine <=> O-Phospho-L-homoserine. ATP + L-Homoserine <=> ADP + O-Phospho-L-homoserine (R01771, EC 2.7.1.39). Catalysed by homoserine kinase: Shal_1115.
* O-Phospho-L-homoserine <=> L-Threonine. O-Phospho-L-homoserine + H2O <=> L-Threonine + Orthophosphate (R01466, EC 4.2.3.1). Catalysed by threonine synthase: Shal_1116.
* L-Threonine <=> Glycine. L-Threonine <=> Glycine + Acetaldehyde (R00751, EC 4.1.2.48). Catalysed by threonine aldolase: Shal_1187.
* L-Homoserine <=> L-Aspartate 4-semialdehyde. L-Homoserine + NAD+ <=> L-Aspartate 4-semialdehyde + NADH + H+ (R01773, EC 1.1.1.3). Catalysed by bifunctional aspartokinase / homoserine dehydrogenase 1: Shal_1114; bifunctional aspartokinase / homoserine dehydrogenase 2: Shal_0623.
* L-Homoserine <=> L-Aspartate 4-semialdehyde. L-Homoserine + NADP+ <=> L-Aspartate 4-semialdehyde + NADPH + H+ (R01775, EC 1.1.1.3). Catalysed by bifunctional aspartokinase / homoserine dehydrogenase 1: Shal_1114; bifunctional aspartokinase / homoserine dehydrogenase 2: Shal_0623.
* L-Homoserine <=> O-Succinyl-L-homoserine. Succinyl-CoA + L-Homoserine <=> CoA + O-Succinyl-L-homoserine (R01777, EC 2.3.1.46). Catalysed by homoserine O-succinyltransferase/O-acetyltransferase: Shal_2884.
* Testosterone <=> Androstenedione. Testosterone + NAD+ <=> Androstenedione + NADH + H+ (R01836, EC 1.1.1.51). Catalysed by 3(or 17)beta-hydroxysteroid dehydrogenase: Shal_2144.
* Androstenedione <=> Androsta-1,4-diene-3,17-dione. Androstenedione + Acceptor <=> Androsta-1,4-diene-3,17-dione + Reduced acceptor (R09884, EC 1.3.99.4). Catalysed by 3-oxosteroid 1-dehydrogenase: Shal_2097.
* Androsta-1,4-diene-3,17-dione <=> 9alpha-Hydroxyandrosta-1,4-diene-3,17-dione. Androsta-1,4-diene-3,17-dione + 2 Reduced ferredoxin + 2 H+ + Oxygen <=> 9alpha-Hydroxyandrosta-1,4-diene-3,17-dione + 2 Oxidized ferredoxin + H2O (R09860, EC 1.14.15.30). Catalysed by 3-ketosteroid 9alpha-monooxygenase subunit A: Shal_2093; 3-ketosteroid 9alpha-monooxygenase subunit B: Shal_2102.
* 3-Hydroxy-9,10-secoandrosta-1,3,5(10)-triene-9,17-dione <=> 3,4-Dihydroxy-9,10-secoandrosta-1,3,5(10)-triene-9,17-dione. 3-Hydroxy-9,10-secoandrosta-1,3,5(10)-triene-9,17-dione + Reduced FMN + Oxygen <=> 3,4-Dihydroxy-9,10-secoandrosta-1,3,5(10)-triene-9,17-dione + FMN + H2O (R09819, EC 1.14.14.12). Catalysed by 3-hydroxy-9,10-secoandrosta-1,3,5(10)-triene-9,17-dione monooxygenase: Shal_2101.
* 3,4-Dihydroxy-9,10-secoandrosta-1,3,5(10)-triene-9,17-dione <=> 3-Hydroxy-5,9,17-trioxo-4,5:9,10-disecoandrosta-1(10),2-dien-4-oate. 3,4-Dihydroxy-9,10-secoandrosta-1,3,5(10)-triene-9,17-dione + Oxygen <=> 3-Hydroxy-5,9,17-trioxo-4,5:9,10-disecoandrosta-1(10),2-dien-4-oate (R04597, EC 1.13.11.25). Catalysed by 3,4-dihydroxy-9,10-secoandrosta-1,3,5(10)-triene-9,17-dione 4,5-dioxygenase: Shal_2124.
* Links 3-Hydroxy-5,9,17-trioxo-4,5:9,10-disecoandrosta-1(10),2-dien-4-oate and 3-[(3aS,4S,7aS)-7a-Methyl-1,5-dioxo-octahydro-1H-inden-4-yl]propanoate. 3-Hydroxy-5,9,17-trioxo-4,5:9,10-disecoandrosta-1(10),2-dien-4-oate + H2O <=> 3-[(3aS,4S,7aS)-7a-Methyl-1,5-dioxo-octahydro-1H-inden-4-yl]propanoate + (2Z,4Z)-2-Hydroxyhexa-2,4-dienoate (R09883, EC 3.7.1.17). Catalysed by 4,5:9,10-diseco-3-hydroxy-5,9,17-trioxoandrosta-1(10),2-diene-4-oate hydrolase: Shal_2118.
* 3-[(3aS,4S,7aS)-7a-Methyl-1,5-dioxo-octahydro-1H-inden-4-yl]propanoate <=> 3-[(3aS,4S,7aS)-7a-Methyl-1,5-dioxo-octahydro-1H-inden-4-yl]propanoyl-CoA. ATP + 3-[(3aS,4S,7aS)-7a-Methyl-1,5-dioxo-octahydro-1H-inden-4-yl]propanoate + CoA <=> AMP + Diphosphate + 3-[(3aS,4S,7aS)-7a-Methyl-1,5-dioxo-octahydro-1H-inden-4-yl]propanoyl-CoA (R10769, EC 6.2.1.41). Catalysed by HIP---CoA ligase: Shal_2098.
* 3-[(3aS,4S,7aS)-7a-Methyl-1,5-dioxo-octahydro-1H-inden-4-yl]propanoyl-CoA <=> 3-[(3aS,4S,5R,7aS)-5-Hydroxy-7a-methyl-1-oxooctahydro-1H-inden-4-yl]propanoyl-CoA (R13475, EC 1.1.-.-). Catalysed by hydroxylacyl dehydrogenase: Shal_2139.
* Testosterone <=> Androstenedione. Testosterone + NADP+ <=> Androstenedione + NADPH + H+ (R01838, EC 1.1.1.51). Catalysed by 3(or 17)beta-hydroxysteroid dehydrogenase: Shal_2144.
* L-Rhamnonate <=> 2-Dehydro-3-deoxy-L-rhamnonate. L-Rhamnonate <=> 2-Dehydro-3-deoxy-L-rhamnonate + H2O (R03774, EC 4.2.1.90). Catalysed by L-rhamnonate dehydratase: Shal_3317.
* (4R,7R)-4-Isopropenyl-7-methyl-2-oxo-oxepanone <=> (3R)-6-Hydroxy-3-isopropenyl-heptanoate. (4R,7R)-4-Isopropenyl-7-methyl-2-oxo-oxepanone + H2O <=> (3R)-6-Hydroxy-3-isopropenyl-heptanoate (R06390, EC 3.1.1.83). Catalysed by epsilon-lactone hydrolase: Shal_2863.
* Trimethylamine N-oxide <=> Trimethylamine. Trimethylamine + 2 Ferricytochrome c + H2O <=> Trimethylamine N-oxide + 2 Ferrocytochrome c + 2 H+ (R02560, EC 1.7.2.3). Catalysed by trimethylamine-N-oxide reductase (cytochrome c): Shal_3415; trimethylamine-N-oxide reductase (cytochrome c): Shal_2153.
* epsilon-Caprolactone <=> 6-Hydroxyhexanoic acid. epsilon-Caprolactone + H2O <=> 6-Hydroxyhexanoic acid (R03751, EC 3.1.1.83). Catalysed by epsilon-lactone hydrolase: Shal_2863.
* N-Succinyl-LL-2,6-diaminoheptanedioate <=> LL-2,6-Diaminoheptanedioate. N-Succinyl-LL-2,6-diaminoheptanedioate + H2O <=> Succinate + LL-2,6-Diaminoheptanedioate (R02734, EC 3.5.1.18). Catalysed by succinyl-diaminopimelate desuccinylase: Shal_2310.
* LL-2,6-Diaminoheptanedioate <=> meso-2,6-Diaminoheptanedioate (R02735, EC 5.1.1.7). Catalysed by diaminopimelate epimerase: Shal_3912.
* meso-2,6-Diaminoheptanedioate <=> L-Lysine. meso-2,6-Diaminoheptanedioate <=> L-Lysine + CO2 (R00451, EC 4.1.1.20). Catalysed by diaminopimelate decarboxylase: Shal_3913.
* 3-Hydroxy-3-(4-methylpent-3-en-1-yl)glutaryl-CoA <=> 7-Methyl-3-oxo-6-octenoyl-CoA. 3-Hydroxy-3-(4-methylpent-3-en-1-yl)glutaryl-CoA <=> 7-Methyl-3-oxo-6-octenoyl-CoA + Acetate (R08090, EC 4.1.3.4). Catalysed by hydroxymethylglutaryl-CoA lyase: Shal_2907.
* 7-Methyl-3-oxo-6-octenoyl-CoA <=> 5-Methylhex-4-enoyl-CoA + Acetyl-CoA. 7-Methyl-3-oxo-6-octenoyl-CoA + CoA <=> 5-Methylhex-4-enoyl-CoA + Acetyl-CoA (R08091, EC 2.3.1.16). Catalysed by acetyl-CoA acyltransferase: Shal_0015, Shal_2671.
* (2E)-5-Methylhexa-2,4-dienoyl-CoA <=> 3-Hydroxy-5-methylhex-4-enoyl-CoA. (2E)-5-Methylhexa-2,4-dienoyl-CoA + H2O <=> 3-Hydroxy-5-methylhex-4-enoyl-CoA (R08093, EC 4.2.1.17). Catalysed by enoyl-CoA hydratase: Shal_2108; 3-hydroxyacyl-CoA dehydrogenase / enoyl-CoA hydratase / 3-hydroxybutyryl-CoA epimerase: Shal_2670; 3-hydroxyacyl-CoA dehydrogenase / enoyl-CoA hydratase / 3-hydroxybutyryl-CoA epimerase / enoyl-CoA isomerase: Shal_0016.
* 3-Hydroxy-5-methylhex-4-enoyl-CoA <=> 5-Methyl-3-oxo-4-hexenoyl-CoA. 3-Hydroxy-5-methylhex-4-enoyl-CoA + NAD+ <=> 5-Methyl-3-oxo-4-hexenoyl-CoA + NADH + H+ (R08094, EC 1.1.1.35). Catalysed by 3-hydroxyacyl-CoA dehydrogenase / enoyl-CoA hydratase / 3-hydroxybutyryl-CoA epimerase: Shal_2670; 3-hydroxyacyl-CoA dehydrogenase / enoyl-CoA hydratase / 3-hydroxybutyryl-CoA epimerase / enoyl-CoA isomerase: Shal_0016.
* 5-Methyl-3-oxo-4-hexenoyl-CoA <=> 3-Methylcrotonyl-CoA. 5-Methyl-3-oxo-4-hexenoyl-CoA + CoA <=> 3-Methylcrotonyl-CoA + Acetyl-CoA (R08095, EC 2.3.1.16). Catalysed by acetyl-CoA acyltransferase: Shal_0015, Shal_2671.
* O-Phospho-L-serine <=> 3-Phosphonooxypyruvate. O-Phospho-L-serine + 2-Oxoglutarate <=> 3-Phosphonooxypyruvate + L-Glutamate (R04173, EC 2.6.1.52). Catalysed by phosphoserine aminotransferase: Shal_2041.
* 2,3,4,5-Tetrahydrodipicolinate <=> (2S,4S)-4-Hydroxy-2,3,4,5-tetrahydrodipicolinate. 2,3,4,5-Tetrahydrodipicolinate + NAD+ + H2O <=> (2S,4S)-4-Hydroxy-2,3,4,5-tetrahydrodipicolinate + NADH + H+ (R04198, EC 1.17.1.8). Catalysed by 4-hydroxy-tetrahydrodipicolinate reductase: Shal_3163.
* 2,3,4,5-Tetrahydrodipicolinate <=> (2S,4S)-4-Hydroxy-2,3,4,5-tetrahydrodipicolinate. 2,3,4,5-Tetrahydrodipicolinate + NADP+ + H2O <=> (2S,4S)-4-Hydroxy-2,3,4,5-tetrahydrodipicolinate + NADPH + H+ (R04199, EC 1.17.1.8). Catalysed by 4-hydroxy-tetrahydrodipicolinate reductase: Shal_3163.
* Protoanemonin <=> cis-Acetylacrylate. Protoanemonin + H2O <=> cis-Acetylacrylate (R05510, EC 3.1.1.45). Catalysed by carboxymethylenebutenolidase: Shal_0796.
* 2,3,4,5-Tetrahydrodipicolinate <=> N-Succinyl-2-L-amino-6-oxoheptanedioate. Succinyl-CoA + 2,3,4,5-Tetrahydrodipicolinate + H2O <=> CoA + N-Succinyl-2-L-amino-6-oxoheptanedioate (R04365, EC 2.3.1.117). Catalysed by 2,3,4,5-tetrahydropyridine-2,6-dicarboxylate N-succinyltransferase: Shal_2984.
* N-Succinyl-LL-2,6-diaminoheptanedioate <=> N-Succinyl-2-L-amino-6-oxoheptanedioate. N-Succinyl-LL-2,6-diaminoheptanedioate + 2-Oxoglutarate <=> N-Succinyl-2-L-amino-6-oxoheptanedioate + L-Glutamate (R04475, EC 2.6.1.17). Catalysed by acetylornithine/N-succinyldiaminopimelate aminotransferase: Shal_3610.
* cis-4-Carboxymethylenebut-2-en-4-olide <=> 2-Maleylacetate. cis-4-Carboxymethylenebut-2-en-4-olide + H2O <=> 2-Maleylacetate (R03893, EC 3.1.1.45). Catalysed by carboxymethylenebutenolidase: Shal_0796.
* trans-3-Chloro-2-propene-1-ol <=> trans-3-Chloroallyl aldehyde. trans-3-Chloro-2-propene-1-ol + NAD+ <=> trans-3-Chloroallyl aldehyde + NADH + H+ (R05233, EC 1.1.1.1). Catalysed by S-(hydroxymethyl)glutathione dehydrogenase / alcohol dehydrogenase: Shal_3111, Shal_4033; acetaldehyde dehydrogenase / alcohol dehydrogenase: Shal_2250; alcohol dehydrogenase: Shal_0083, Shal_1196, Shal_4036.
* cis-3-Chloro-2-propene-1-ol <=> cis-3-Chloroallyl aldehyde. cis-3-Chloro-2-propene-1-ol + NAD+ <=> cis-3-Chloroallyl aldehyde + NADH + H+ (R05234, EC 1.1.1.1). Catalysed by S-(hydroxymethyl)glutathione dehydrogenase / alcohol dehydrogenase: Shal_3111, Shal_4033; acetaldehyde dehydrogenase / alcohol dehydrogenase: Shal_2250; alcohol dehydrogenase: Shal_0083, Shal_1196, Shal_4036.
* Benzoylacetyl-CoA <=> Benzoyl-CoA. Benzoylacetyl-CoA + CoA <=> Benzoyl-CoA + Acetyl-CoA (R05506, EC 2.3.1.16). Catalysed by acetyl-CoA acyltransferase: Shal_0015, Shal_2671.
* Lactoyl-CoA <=> (S)-Lactate. Lactoyl-CoA + Acetate <=> (S)-Lactate + Acetyl-CoA (R05508, EC 2.8.3.1). Catalysed by propionate CoA-transferase: Shal_2741.
* cis-2-Chloro-4-carboxymethylenebut-2-en-1,4-olide <=> 2-Chloromaleylacetate. cis-2-Chloro-4-carboxymethylenebut-2-en-1,4-olide + H2O <=> 2-Chloromaleylacetate (R05511, EC 3.1.1.45). Catalysed by carboxymethylenebutenolidase: Shal_0796.
* trans-4-Carboxymethylenebut-2-en-4-olide <=> 2-Maleylacetate. trans-4-Carboxymethylenebut-2-en-4-olide + H2O <=> 2-Maleylacetate (R06838, EC 3.1.1.45). Catalysed by carboxymethylenebutenolidase: Shal_0796.
* (4S,7R)-4-Isopropenyl-7-methyl-2-oxo-oxepanone <=> (3S)-6-Hydroxy-3-isopropenyl-heptanoate. (4S,7R)-4-Isopropenyl-7-methyl-2-oxo-oxepanone + H2O <=> (3S)-6-Hydroxy-3-isopropenyl-heptanoate (R06392, EC 3.1.1.83). Catalysed by epsilon-lactone hydrolase: Shal_2863.
* 2,5-Dichloro-carboxymethylenebut-2-en-4-olide <=> 2,5-Dichloro-4-oxohex-2-enedioate. 2,5-Dichloro-carboxymethylenebut-2-en-4-olide + H2O <=> 2,5-Dichloro-4-oxohex-2-enedioate (R06835, EC 3.1.1.45). Catalysed by carboxymethylenebutenolidase: Shal_0796.
* 1-Hydroxymethylnaphthalene <=> 1-Naphthaldehyde. 1-Hydroxymethylnaphthalene + NAD+ <=> 1-Naphthaldehyde + NADH + H+ (R06917, EC 1.1.1.1). Catalysed by S-(hydroxymethyl)glutathione dehydrogenase / alcohol dehydrogenase: Shal_3111, Shal_4033; acetaldehyde dehydrogenase / alcohol dehydrogenase: Shal_2250; alcohol dehydrogenase: Shal_0083, Shal_1196, Shal_4036.
* (2-Naphthyl)methanol <=> 2-Naphthaldehyde. (2-Naphthyl)methanol + NAD+ <=> 2-Naphthaldehyde + NADH + H+ (R06927, EC 1.1.1.1). Catalysed by S-(hydroxymethyl)glutathione dehydrogenase / alcohol dehydrogenase: Shal_3111, Shal_4033; acetaldehyde dehydrogenase / alcohol dehydrogenase: Shal_2250; alcohol dehydrogenase: Shal_0083, Shal_1196, Shal_4036.
* 2-Phenylacetamide <=> Phenylacetic acid. 2-Phenylacetamide + H2O <=> Phenylacetic acid + Ammonia (R02540, EC 3.5.1.4). Catalysed by amidase: Shal_2134.
* Phenylacetonitrile <=> Phenylacetic acid. Phenylacetonitrile + 2 H2O <=> Phenylacetic acid + Ammonia (R07855, EC 3.5.5.1). Catalysed by nitrilase: Shal_2959.
* Benzonitrile <=> Benzoate. Benzonitrile + 2 H2O <=> Benzoate + Ammonia (R05591, EC 3.5.5.1). Catalysed by nitrilase: Shal_2959.
* Benzamide <=> Benzoate. Benzamide + H2O <=> Benzoate + Ammonia (R05590, EC 3.5.1.4). Catalysed by amidase: Shal_2134.
* Trinitrotoluene <=> 4-Hydroxylamino-2,6-dinitrotoluene. Trinitrotoluene + 2 NADPH + 2 H+ <=> 4-Hydroxylamino-2,6-dinitrotoluene + 2 NADP+ + H2O (R08014, EC 1.-.-.-). Catalysed by N-ethylmaleimide reductase: Shal_0956, Shal_2104.
* Trinitrotoluene <=> 4-Hydroxylamino-2,6-dinitrotoluene. Trinitrotoluene + 2 NADH + 2 H+ <=> 4-Hydroxylamino-2,6-dinitrotoluene + 2 NAD+ + H2O (R08017, EC 1.-.-.-). Catalysed by N-ethylmaleimide reductase: Shal_0956, Shal_2104.
* Trinitrotoluene <=> 2-Hydroxylamino-4,6-dinitrotoluene. Trinitrotoluene + 2 NADH + 2 H+ <=> 2-Hydroxylamino-4,6-dinitrotoluene + 2 NAD+ + H2O (R08042, EC 1.-.-.-). Catalysed by N-ethylmaleimide reductase: Shal_0956, Shal_2104.
* 5-Fluoromuconolactone <=> 2-Maleylacetate. 5-Fluoromuconolactone + H2O <=> 2-Maleylacetate + Hydrofluoric acid (R08120, EC 3.1.1.45). Catalysed by carboxymethylenebutenolidase: Shal_0796.
* 4-Fluoromuconolactone <=> 2-Maleylacetate. 4-Fluoromuconolactone + H2O <=> 2-Maleylacetate + Hydrofluoric acid (R08121, EC 3.1.1.45). Catalysed by carboxymethylenebutenolidase: Shal_0796.
* 2,3,5-Trichlorodienelactone <=> 2,3,5-Trichloromaleylacetate. 2,3,5-Trichlorodienelactone + H2O <=> 2,3,5-Trichloromaleylacetate (R09136, EC 3.1.1.45). Catalysed by carboxymethylenebutenolidase: Shal_0796.
* 3-Chloro-2-methyldienelactone <=> 3-Chloro-2-methylmaleylacetate. 3-Chloro-2-methyldienelactone + H2O <=> 3-Chloro-2-methylmaleylacetate (R09220, EC 3.1.1.45). Catalysed by carboxymethylenebutenolidase: Shal_0796.
* 2-Chloro-5-methyl-cis-dienelactone <=> 2-Chloro-5-methylmaleylacetate. 2-Chloro-5-methyl-cis-dienelactone + H2O <=> 2-Chloro-5-methylmaleylacetate (R09222, EC 3.1.1.45). Catalysed by carboxymethylenebutenolidase: Shal_0796.
* Epiandrosterone <=> 5alpha-Androstane-3,17-dione. Epiandrosterone + NAD+ <=> 5alpha-Androstane-3,17-dione + NADH + H+ (R09956, EC 1.1.1.51). Catalysed by 3(or 17)beta-hydroxysteroid dehydrogenase: Shal_2144.
* Dehydroepiandrosterone <=> 5-Androstene-3,17-dione. Dehydroepiandrosterone + NAD+ <=> 5-Androstene-3,17-dione + NADH + H+ (R09957, EC 1.1.1.51). Catalysed by 3(or 17)beta-hydroxysteroid dehydrogenase: Shal_2144.
* 5-Androstene-3,17-dione <=> Androstenedione (R09955, EC 5.3.3.1). Catalysed by steroid Delta-isomerase: Shal_2145.
* 3,24-Dioxocholest-4-en-26-oyl-CoA <=> 3-Oxochol-4-en-24-oyl-CoA. 3,24-Dioxocholest-4-en-26-oyl-CoA + CoA <=> 3-Oxochol-4-en-24-oyl-CoA + Propanoyl-CoA (R13467, EC 2.3.1.16). Catalysed by acetyl-CoA acyltransferase: Shal_0015, Shal_2671.
* 3,22-Dioxochol-4-en-24-oyl-CoA <=> 3-Oxopregnene-20-carboxyl-CoA. 3,22-Dioxochol-4-en-24-oyl-CoA + CoA <=> 3-Oxopregnene-20-carboxyl-CoA + Acetyl-CoA (R13471, EC 2.3.1.16). Catalysed by acetyl-CoA acyltransferase: Shal_0015, Shal_2671.
* 3-Oxo-4,17-pregnadiene-20-carboxyl-CoA <=> 17-Hydroxy-3-oxo-4-pregnene-20-carboxyl-CoA. 3-Oxo-4,17-pregnadiene-20-carboxyl-CoA + H2O <=> 17-Hydroxy-3-oxo-4-pregnene-20-carboxyl-CoA (R13473, EC 4.2.1.-). Catalysed by 3-oxo-4,17-pregnadiene-20-carboxyl-CoA hydratase alpha subunit: Shal_2110; 3-oxo-4,17-pregnadiene-20-carboxyl-CoA hydratase beta subunit: Shal_2112.
* 17-Hydroxy-3-oxo-4-pregnene-20-carboxyl-CoA <=> Androstenedione. 17-Hydroxy-3-oxo-4-pregnene-20-carboxyl-CoA <=> Androstenedione + Propanoyl-CoA (R13474, EC 4.1.3.-). Catalysed by 17-hydroxy-3-oxo-4-pregnene-20-carboxyl-CoA lyase: Shal_2113.
* (2E)-3-[(3aS,4S,5R,7aS)-5-Hydroxy-7a-methyl-1-oxooctahydro-1H-inden-4-yl]prop-2-enoyl-CoA <=> 3-[(3aS,4S,5R,7aS)-5-Hydroxy-7a-methyl-1-oxooctahydro-1H-inden-4-yl]-3-hydroxypropanoyl-CoA. (2E)-3-[(3aS,4S,5R,7aS)-5-Hydroxy-7a-methyl-1-oxooctahydro-1H-inden-4-yl]prop-2-enoyl-CoA + H2O <=> 3-[(3aS,4S,5R,7aS)-5-Hydroxy-7a-methyl-1-oxooctahydro-1H-inden-4-yl]-3-hydroxypropanoyl-CoA (R13477, EC 4.2.1.-). Catalysed by enoyl-CoA hydratase: Shal_2140.
* 3-[(3aS,4S,5R,7aS)-5-Hydroxy-7a-methyl-1-oxooctahydro-1H-inden-4-yl]-3-oxopropanoyl-CoA <=> (3aS,4S,5R,7aS)-5-Hydroxy-7a-methyl-1-oxooctahydro-1H-indene-4-carboxyl-CoA + Acetyl-CoA. 3-[(3aS,4S,5R,7aS)-5-Hydroxy-7a-methyl-1-oxooctahydro-1H-inden-4-yl]-3-oxopropanoyl-CoA + CoA <=> (3aS,4S,5R,7aS)-5-Hydroxy-7a-methyl-1-oxooctahydro-1H-indene-4-carboxyl-CoA + Acetyl-CoA (R13479, EC 2.3.1.16). Catalysed by acetyl-CoA acyltransferase: Shal_0015, Shal_2671.
* (3aS,4S,5R,7aS)-5-Hydroxy-7a-methyl-1-oxooctahydro-1H-indene-4-carboxyl-CoA <=> (7aS)-7a-Methyl-1,5-dioxo-2,3,5,6,7,7a-hexahydro-1H-indene-4-carboxyl-CoA (R13480). Catalysed by hydroxylacyl dehydrogenase: Shal_2139; acyl-CoA dehydrogenase: Shal_2128.
* (3R)-2-(2-carboxyethyl)-3-methyl-6-oxocyclohex-1-ene-1-carboxyl-CoA <=> 9-Carboxy-6-methyl-3,7-dioxononanoyl-CoA. (3R)-2-(2-carboxyethyl)-3-methyl-6-oxocyclohex-1-ene-1-carboxyl-CoA + H2O <=> 9-Carboxy-6-methyl-3,7-dioxononanoyl-CoA (R13482, EC 4.1.-.-). Catalysed by COCHEA-CoA hydrolase alpha subunit: Shal_2125; COCHEA-CoA hydrolase beta subunit: Shal_2126.
* 9-Carboxy-6-methyl-3,7-dioxononanoyl-CoA <=> 7-Carboxy-4-methyl-5-oxoheptanoyl-CoA. 9-Carboxy-6-methyl-3,7-dioxononanoyl-CoA + CoA <=> 7-Carboxy-4-methyl-5-oxoheptanoyl-CoA + Acetyl-CoA (R13483, EC 2.3.1.16). Catalysed by acetyl-CoA acyltransferase: Shal_0015, Shal_2671.

Other genes on the map:
* Shal_3414: trimethylamine-N-oxide reductase c-type cytochrome TorC [K03532]
* Shal_3416: cytoplasmic chaperone TorD family protein [K03533]
* Shal_1577: ferredoxin, 2Fe-2S type, ISC system [K04755]
* Shal_2146: 5OH-HIP-CoA dehydrogenase [K28221; EC 1.3.99.-]
* Shal_2133: 3-hydroxyl acyl-CoA dehydrogenase [K28225; EC 1.1.-.-]
* Shal_2129: HIEC-CoA hydrolase [K28227; EC 4.1.-.-]
* Shal_2130: acyl-CoA dehydrogenase [K28230; EC 1.3.99.-]
* Shal_2127: enoyl-CoA hydratase [K28232; EC 4.2.1.-]

This pathway is Microbial metabolism in diverse environments - Shewanella halifaxensis.
KEGG pathway shl01120

Modules complete in this genome:
* Pentose phosphate pathway (Pentose phosphate cycle) (M00004)
* Pentose phosphate pathway, oxidative phase, glucose-6P => ribulose-5P (M00006)
* Pentose phosphate pathway, non-oxidative phase, fructose-6P => ribose-5P (M00007)
* Entner-Doudoroff pathway, glucose-6P => glyceraldehyde-3P + pyruvate (M00008)
* Assimilatory sulfate reduction, sulfate => H2S (M00176)
* Phosphate acetyltransferase-acetate kinase pathway, acetyl-CoA => acetate (M00579)
* CAM (Crassulacean acid metabolism), dark (M00168)
* Methylcitrate cycle (M00982)
